Lactobacillus vini DSM 20605 (Tjmoutinho/Lactobacillus): Exchange and demand reactions
Organism: Liquorilactobacillus vini DSM 20605
97 reactions.

Boundary reactions, extracellular, both ways: H+; L-methionine R-oxide; Pb; Glycine; L-alanylglycine; ala-L-Thr-L; ala-L-glu-L; Salicin; Cd2+; GLUM; D-Fructose; Glycerol-3-phosphate; H2O; L-Glutamate; Na+; Cu2+; L-Arabinose; D-Mannitol; Cys-Gly; NH3; L-Arginine; Ornithine; Fe2+; Maltose; Glycerol; Gly-Met; Phosphate; L-Methionine; Choline sulfate; Zn2+; Choline; ala-L-asp-L; D-Glucose; Sucrose; Dulcose; Gly-Phe; D-Serine; L-Serine; Xylose; D-Methionine; N-Acetyl-D-glucosamine; Gly-Cys; Ursin; LACT; XAN; Gly-Gln; Allantoin; Riboflavin; Sorbitol; D-Alanine; Galactose; L-Malate; 2-Oxoglutarate; Cytosine; Mg; D-Mannose; Thiamin; L-Lysine; Gly-Tyr; fe3; Mn2+; Co2+; L-Methionine S-oxide; Cl-; Hg2+; Ala-Leu; gly-asp-L; TRHL; HYXN; gly-pro-L; Gly-Leu; BIOT; O2; gly-glu-L; Ala-Gln; Uracil; L-Glutamine; met-L-ala-L; gly-asn-L; K+; Ala-His; CELB; CO2; Lanosterol; Spermidine; Ca2+; Sulfate; Nicotinamide ribonucleotide; L-Isoleucine; L-Tryptophan; Heme; PAN; Folate; L-Valine; ocdca; Menaquinone 7.

Boundary reactions, cytosol, both ways: Biomass.